Pathway: Metabolic pathways - Burkholderia gladioli ATCC 10248 (part 6 of 10)
KEGG pathway bgo01100
Organism: Burkholderia gladioli ATCC 10248 (Prokaryotes > Bacteria > Betaproteobacteria > Burkholderia)
Derived from the reference map by orthology, which does not show that the pathway is active here.

Isoleucine biosynthesis, pyruvate => 2-oxobutanoate (module M00535, partly present)
3) 2-Methylmaleate <=> D-erythro-3-Methylmalate. 2-Methylmaleate + H2O <=> D-erythro-3-Methylmalate (R03898, EC 4.2.1.35). Catalysed by 3-isopropylmalate/(R)-2-methylmalate dehydratase large subunit: leuC; 3-isopropylmalate/(R)-2-methylmalate dehydratase small subunit: leuD.
4) D-erythro-3-Methylmalate <=> 2-Oxobutanoate. 2-Oxobutanoate + CO2 + NADH + H+ <=> D-erythro-3-Methylmalate + NAD+ (R00994, EC 1.1.1.85). Catalysed by 3-isopropylmalate dehydrogenase: leuB.

Und-P-alpha-L-Ara4N biosynthesis, UDP-Glc => UDP-L-Ara4FN => Und-P-alpha-L-Ara4N (module M00761, partly present)
1) UDP-glucose <=> UDP-glucuronate. UDP-glucose + H2O + 2 NAD+ <=> UDP-glucuronate + 2 NADH + 2 H+ (R00286, EC 1.1.1.22). Catalysed by UDPglucose 6-dehydrogenase: BM43_2346, BM43_5859.
2) UDP-glucuronate <=> UDP-L-Ara4O. Reaction R07658. No gene is listed for this step.
3) UDP-L-Ara4O <=> UDP-L-Ara4N. Reaction R07659. No gene is listed for this step.
4) UDP-L-Ara4N <=> UDP-L-Ara4FN. Reaction R07660. No gene is listed for this step.
5) UDP-L-Ara4FN <=> Undecaprenyl phosphate alpha-L-Ara4FN. UDP-L-Ara4FN + di-trans,poly-cis-Undecaprenyl phosphate <=> Undecaprenyl phosphate alpha-L-Ara4FN + UDP (R07661, EC 2.4.2.53). Catalysed by undecaprenyl-phosphate 4-deoxy-4-formamido-L-arabinose transferase: BM43_3648.
6) Undecaprenyl phosphate alpha-L-Ara4FN <=> Undecaprenyl phosphate alpha-L-Ara4N. Undecaprenyl phosphate alpha-L-Ara4FN + H2O <=> Undecaprenyl phosphate alpha-L-Ara4N + Formate (R07662, EC 3.5.1.-). Catalysed by undecaprenyl phosphate-alpha-L-ara4FN deformylase: BM43_3651.

Thiamine salvage pathway, HMP/HET => TMP (module M00899, partly present)
1) 5-(2-Hydroxyethyl)-4-methylthiazole <=> 4-Methyl-5-(2-phosphooxyethyl)thiazole. Reaction R04448. No gene is listed for this step.
2) New starting compound: 4-Amino-5-hydroxymethyl-2-methylpyrimidine <=> 4-Amino-2-methyl-5-(phosphooxymethyl)pyrimidine. ATP + 4-Amino-5-hydroxymethyl-2-methylpyrimidine <=> ADP + 4-Amino-2-methyl-5-(phosphooxymethyl)pyrimidine (R03471, EC 2.7.1.49). Catalysed by hydroxymethylpyrimidine/phosphomethylpyrimidine kinase: BM43_2159, thiD.
3) 4-Amino-2-methyl-5-(phosphooxymethyl)pyrimidine <=> 4-Amino-5-hydroxymethyl-2-methylpyrimidine diphosphate. Reaction R04509 (BM43_2159, thiD), as in step 7 of module M00895.
4) 4-Amino-5-hydroxymethyl-2-methylpyrimidine diphosphate + 4-Methyl-5-(2-phosphooxyethyl)thiazole <=> Thiamin monophosphate. 4-Amino-5-hydroxymethyl-2-methylpyrimidine diphosphate + 4-Methyl-5-(2-phosphooxyethyl)thiazole <=> Diphosphate + Thiamin monophosphate (R03223, EC 2.5.1.3). Catalysed by thiamine-phosphate pyrophosphorylase: thiE, BM43_5831.

C10-C20 isoprenoid biosynthesis, bacteria (module M00364, partly present)
1) Dimethylallyl diphosphate + Isopentenyl diphosphate <=> Geranyl diphosphate. Dimethylallyl diphosphate + Isopentenyl diphosphate <=> Diphosphate + Geranyl diphosphate (R01658, EC 2.5.1.1). Catalysed by farnesyl diphosphate synthase: BM43_5804.
2) Geranyl diphosphate + Isopentenyl diphosphate <=> trans,trans-Farnesyl diphosphate. Geranyl diphosphate + Isopentenyl diphosphate <=> Diphosphate + trans,trans-Farnesyl diphosphate (R02003, EC 2.5.1.10). Catalysed by farnesyl diphosphate synthase: BM43_5804.
3) trans,trans-Farnesyl diphosphate + Isopentenyl diphosphate <=> Geranylgeranyl diphosphate. Reaction R02061. No gene is listed for this step.

Galactose degradation, Leloir pathway, galactose => alpha-D-glucose-1P (module M00632, partly present)
1) D-Galactose <=> alpha-D-Galactose (R10619, EC 5.1.3.3). Catalysed by aldose 1-epimerase: BM43_1950, BM43_2945, BM43_3723, BM43_6973.
2) alpha-D-Galactose <=> alpha-D-Galactose 1-phosphate. Reaction R01092. No gene is listed for this step.
3) alpha-D-Galactose 1-phosphate + UDP-glucose <=> UDP-alpha-D-galactose + D-Glucose 1-phosphate. Reaction R00955. No gene is listed for this step.
4) UDP-alpha-D-galactose <=> UDP-glucose. UDP-glucose <=> UDP-alpha-D-galactose (R00291, EC 5.1.3.2). Catalysed by UDP-glucose 4-epimerase: galE (BM43_2187).

GDP-DDmanHep biosynthesis, sedoheptulose-7P => GDP-DDmanHep (module M01028, partly present)
1) Sedoheptulose 7-phosphate <=> D-glycero-alpha-D-manno-Heptose 7-phosphate (R09769, EC 5.3.1.28). Catalysed by D-sedoheptulose 7-phosphate isomerase: BM43_1624.
2) D-glycero-alpha-D-manno-Heptose 7-phosphate <=> D-glycero-alpha-D-manno-Heptose 1,7-bisphosphate. Reaction R09770. No gene is listed for this step.
3) D-glycero-alpha-D-manno-Heptose 1,7-bisphosphate <=> D-glycero-alpha-D-manno-Heptose 1-phosphate. D-glycero-alpha-D-manno-Heptose 1,7-bisphosphate + H2O <=> D-glycero-alpha-D-manno-Heptose 1-phosphate + Orthophosphate (R09771, EC 3.1.3.83). Catalysed by D-glycero-D-manno-heptose 1,7-bisphosphate phosphatase: BM43_906.
4) D-glycero-alpha-D-manno-Heptose 1-phosphate <=> GDP-D-glycero-alpha-D-manno-heptose. Reaction R09772. No gene is listed for this step.

Dimethylsulfoniopropionate (DMSP) degradation, demethylation pathway, DMSP => methanethiol (module M00990, partly present)
1) S,S-Dimethyl-beta-propiothetin <=> 3-(Methylthio)propanoate. Reaction R10333. No gene is listed for this step.
2) 3-(Methylthio)propanoate <=> 3-(Methylthio)propanoyl-CoA. ATP + 3-(Methylthio)propanoate + CoA <=> AMP + Diphosphate + 3-(Methylthio)propanoyl-CoA (R10820, EC 6.2.1.44). Catalysed by 3-(methylthio)propionyl---CoA ligase: BM43_3693, BM43_5138.
3) 3-(Methylthio)propanoyl-CoA <=> 3-(Methylthio)acryloyl-CoA. 3-(Methylthio)propanoyl-CoA + Acceptor <=> 3-(Methylthio)acryloyl-CoA + Reduced acceptor (R11130, EC 1.3.99.41). Catalysed by 3-(methylsulfanyl)propanoyl-CoA dehydrogenase: BM43_2359, BM43_923.
4) 3-(Methylthio)acryloyl-CoA <=> Methanethiol + Acetaldehyde. Reaction R10936. No gene is listed for this step.

Further reactions
(25R)-3alpha,7alpha,12alpha-Trihydroxy-5beta-cholestan-26-oyl-CoA <=> (25S)-3alpha,7alpha,12alpha-Trihydroxy-5beta-cholestan-26-oyl-CoA (R08734, EC 5.1.99.4). Catalysed by alpha-methylacyl-CoA racemase: BM43_6614.
(25R)-3alpha,7alpha-Dihydroxy-5beta-cholestanoyl-CoA <=> (25S)-3alpha,7alpha-Dihydroxy-5beta-cholestanoyl-CoA (R08739, EC 5.1.99.4). Catalysed by alpha-methylacyl-CoA racemase: BM43_6614.
3-Oxopropanoate <=> 3-Hydroxypropanoate. 3-Hydroxypropanoate + NADP+ <=> 3-Oxopropanoate + NADPH + H+ (R09289, EC 1.1.1.-). Catalysed by 3-hydroxypropanoate dehydrogenase: BM43_4768; 3-hydroxy acid dehydrogenase / malonic semialdehyde reductase: ydfG (BM43_2119).
3-Hydroxypropionyl-CoA <=> Propenoyl-CoA. 3-Hydroxypropionyl-CoA <=> Propenoyl-CoA + H2O (R03045, EC 4.2.1.17). Catalysed by enoyl-CoA hydratase: BM43_1871, BM43_5782.
Propenoyl-CoA <=> Propanoyl-CoA. Propanoyl-CoA + NADP+ <=> Propenoyl-CoA + NADPH + H+ (R00919, EC 1.3.1.-). Catalysed by acrylyl-CoA reductase (NADPH): BM43_3498.
3-Methylfumaryl-CoA <=> (3S)-Citramalyl-CoA. 3-Methylfumaryl-CoA + H2O <=> (3S)-Citramalyl-CoA (R09282, EC 4.2.1.153). Catalysed by 3-methylfumaryl-CoA hydratase: BM43_2917.
trans,trans-Farnesyl diphosphate <=> Presqualene diphosphate. 2 trans,trans-Farnesyl diphosphate <=> Diphosphate + Presqualene diphosphate (R00702, EC 2.5.1.21). Catalysed by farnesyl-diphosphate farnesyltransferase: BM43_6592.
Presqualene diphosphate <=> Squalene. Presqualene diphosphate + NADPH + H+ <=> Diphosphate + Squalene + NADP+ (R02872, EC 2.5.1.21). Catalysed by farnesyl-diphosphate farnesyltransferase: BM43_6592.
2-Hydroxymuconate <=> gamma-Oxalocrotonate (R03966, EC 5.3.2.6). Catalysed by 4-oxalocrotonate tautomerase: dmpI (BM43_3132), dmpI (BM43_4800), BM43_5188, BM43_5824, BM43_6439.
2-Hydroxy-2,4-pentadienoate <=> 4-Hydroxy-2-oxopentanoate. 2-Hydroxy-2,4-pentadienoate + H2O <=> 4-Hydroxy-2-oxopentanoate (R02601, EC 4.2.1.80). Catalysed by 2-keto-4-pentenoate hydratase: BM43_4845.
4-Hydroxy-2-oxopentanoate <=> Pyruvate + Acetaldehyde. Acetaldehyde + Pyruvate <=> 4-Hydroxy-2-oxopentanoate (R00750, EC 4.1.3.39). Catalysed by 4-hydroxy 2-oxovalerate aldolase: dmpG (BM43_7072).
Acetaldehyde <=> Acetyl-CoA. Acetaldehyde + CoA + NAD+ <=> Acetyl-CoA + NADH + H+ (R00228, EC 1.2.1.10). Catalysed by acetaldehyde dehydrogenase: BM43_7071.
2-Hydroxy-5-methyl-cis,cis-muconate <=> 2-Oxo-5-methyl-cis-muconate (R05389, EC 5.3.2.6). Catalysed by 4-oxalocrotonate tautomerase: dmpI, BM43_5188, BM43_5824, BM43_6439.
3-Oxo-OPC8-CoA <=> OPC6-CoA. OPC6-CoA + Acetyl-CoA <=> CoA + 3-Oxo-OPC8-CoA (R07891, EC 2.3.1.16). Catalysed by acetyl-CoA acyltransferase: BM43_921.
3-Oxo-OPC6-CoA <=> OPC4-CoA. OPC4-CoA + Acetyl-CoA <=> CoA + 3-Oxo-OPC6-CoA (R07895, EC 2.3.1.16). Catalysed by acetyl-CoA acyltransferase: BM43_921.
3-Oxo-OPC4-CoA <=> (+)-7-Isojasmonic acid CoA. (+)-7-Isojasmonic acid CoA + Acetyl-CoA <=> CoA + 3-Oxo-OPC4-CoA (R07899, EC 2.3.1.16). Catalysed by acetyl-CoA acyltransferase: BM43_921.
Acetoacetyl-CoA <=> (R)-3-Hydroxybutanoyl-CoA. (R)-3-Hydroxybutanoyl-CoA + NADP+ <=> Acetoacetyl-CoA + NADPH + H+ (R01977, EC 1.1.1.36). Catalysed by acetoacetyl-CoA reductase: phbB-1 (BM43_3584).
(R)-3-Hydroxybutanoyl-CoA <=> Crotonoyl-CoA. (R)-3-Hydroxybutanoyl-CoA <=> Crotonoyl-CoA + H2O (R03027, EC 4.2.1.55). Catalysed by 3-hydroxybutyryl-CoA dehydratase: BM43_6947.
2-Oxoglutarate <=> L-Glutamate. L-Glutamate + NADP+ + H2O <=> 2-Oxoglutarate + Ammonia + NADPH + H+ (R00248, EC 1.4.1.13, 1.4.1.3). Catalysed by glutamate dehydrogenase (NAD(P)+): BM43_1986; glutamate synthase (NADPH) large chain: BM43_1750; glutamate synthase (NADPH) small chain: gltD (BM43_1751).
D-Erythrose 4-phosphate + Glycerone phosphate <=> Sedoheptulose 1,7-bisphosphate. Sedoheptulose 1,7-bisphosphate <=> Glycerone phosphate + D-Erythrose 4-phosphate (R01829, EC 4.1.2.13). Catalysed by fructose-bisphosphate aldolase, class II: fba.
5'-Methylthioadenosine <=> 5-Methylthio-D-ribose. 5'-Methylthioadenosine + H2O <=> Adenine + 5-Methylthio-D-ribose (R01401, EC 3.2.2.9). Catalysed by adenosylhomocysteine nucleosidase: mtnN (BM43_2981).
5'-Methylthioadenosine <=> S-Methyl-5-thio-D-ribose 1-phosphate. 5'-Methylthioadenosine + Orthophosphate <=> Adenine + S-Methyl-5-thio-D-ribose 1-phosphate (R01402, EC 2.4.2.28). Catalysed by purine-nucleoside/S-methyl-5'-thioadenosine phosphorylase / adenosine deaminase: BM43_3587.
4-Methylthio-2-oxobutanoic acid <=> L-Methionine. 4-Methylthio-2-oxobutanoic acid + L-Glutamate <=> L-Methionine + 2-Oxoglutarate (R07396, EC 2.6.1.57). Catalysed by aromatic-amino-acid transaminase: BM43_341, tyrB, BM43_5069.
Geranylgeranyl diphosphate <=> Prephytoene diphosphate. 2 Geranylgeranyl diphosphate <=> Diphosphate + Prephytoene diphosphate (R02065, EC 2.5.1.32). Catalysed by 15-cis-phytoene synthase: hpnD (BM43_3730).
Prephytoene diphosphate <=> 15-cis-Phytoene. Prephytoene diphosphate <=> Diphosphate + 15-cis-Phytoene (R04218, EC 2.5.1.32). Catalysed by 15-cis-phytoene synthase: hpnD.
trans-Anhydromevalonate 5-phosphate <=> Isopentenyl phosphate. trans-Anhydromevalonate 5-phosphate <=> Isopentenyl phosphate + CO2 (R12895, EC 4.1.1.126). Catalysed by flavin prenyltransferase: BM43_1825.
Phosphoenolpyruvate <=> Pyruvate. ATP + Pyruvate <=> ADP + Phosphoenolpyruvate (R00200, EC 2.7.1.40). Catalysed by pyruvate kinase: pyk (BM43_6095), pyk (BM43_821).
5-Oxopentanoate <=> Glutarate. 5-Oxopentanoate + NAD+ + H2O <=> Glutarate + NADH + H+ (R02401, EC 1.2.1.20). Catalysed by succinate-semialdehyde dehydrogenase / glutarate-semialdehyde dehydrogenase: BM43_2817, BM43_307, BM43_5779, BM43_6667, gabD.
Glutarate <=> Glutaryl-CoA. Glutarate + Succinyl-CoA <=> Glutaryl-CoA + Succinate (R13035, EC 2.8.3.-). Catalysed by glutaryl-CoA transferase: BM43_2941.
Glutaryl-CoA <=> Crotonoyl-CoA. Glutaryl-CoA + Electron-transferring flavoprotein <=> Crotonoyl-CoA + Reduced electron-transferring flavoprotein + CO2 (R02488, EC 1.3.8.6). Catalysed by glutaryl-CoA dehydrogenase: BM43_2131.
Hydroxypyruvate <=> D-Glycerate. D-Glycerate + NAD+ <=> Hydroxypyruvate + NADH + H+ (R01388, EC 1.1.1.81). Catalysed by glyoxylate/hydroxypyruvate/2-ketogluconate reductase: BM43_2404, ghrB (BM43_3539), BM43_4070; glyoxylate/hydroxypyruvate reductase: BM43_1159, BM43_1686, BM43_4425, BM43_5772.
D-Glycerate <=> 2-Phospho-D-glycerate. D-Glycerate + ATP <=> 2-Phospho-D-glycerate + ADP (R08572, EC 2.7.1.165). Catalysed by glycerate 2-kinase: BM43_3717.
2-Phosphoglycolate <=> Glycolate. 2-Phosphoglycolate + H2O <=> Glycolate + Orthophosphate (R01334, EC 3.1.3.18). Catalysed by phosphoglycolate phosphatase: gph (BM43_1863), BM43_2413, BM43_5277, BM43_6235.
Glycolate + Oxygen <=> Glyoxylate + Hydrogen peroxide (R00475, EC 1.1.3.15). Catalysed by glycolate dehydrogenase FAD-linked subunit: BM43_2048; glycolate dehydrogenase FAD-binding subunit: BM43_2047; glycolate dehydrogenase iron-sulfur subunit: BM43_2046.
Glyoxylate + L-Glutamate <=> 2-Oxoglutarate + Glycine. Glycine + 2-Oxoglutarate <=> Glyoxylate + L-Glutamate (R00372, EC 2.6.1.-). Catalysed by 2-aminoadipate transaminase: BM43_549, BM43_6172.
Glyoxylate <=> Glycine. L-Alanine + Glyoxylate <=> Pyruvate + Glycine (R00369, EC 2.6.1.-). Catalysed by 2-aminoadipate transaminase: BM43_549, BM43_6172.
Hydroxypyruvate <=> D-Glycerate. D-Glycerate + NADP+ <=> Hydroxypyruvate + NADPH + H+ (R01392, EC 1.1.1.79, 1.1.1.81). Catalysed by glyoxylate/hydroxypyruvate/2-ketogluconate reductase: BM43_2404, ghrB, BM43_4070; glyoxylate/hydroxypyruvate reductase: BM43_1159, BM43_1686, BM43_4425, BM43_5772.
D-Ribulose 1-phosphate <=> Glycerone phosphate. D-Ribulose 1-phosphate <=> Glycerone phosphate + Glycolaldehyde (R12696, EC 4.1.2.17). Catalysed by L-fuculose-phosphate aldolase: BM43_3779.
Demethylmenaquinol <=> Menaquinol. Demethylmenaquinol + S-Adenosyl-L-methionine <=> Menaquinol + S-Adenosyl-L-homocysteine (R09736, EC 2.1.1.163). Catalysed by demethylmenaquinone methyltransferase / 2-methoxy-6-polyprenyl-1,4-benzoquinol methylase: BM43_936.
D-Xylulose <=> D-Xylulose 5-phosphate. ATP + D-Xylulose <=> ADP + D-Xylulose 5-phosphate (R01639, EC 2.7.1.17). Catalysed by xylulokinase: xylB (BM43_786).
trans-Cinnamate <=> cis-3-(3-Carboxyethenyl)-3,5-cyclohexadiene-1,2-diol. trans-Cinnamate + Oxygen + NADH + H+ <=> cis-3-(3-Carboxyethenyl)-3,5-cyclohexadiene-1,2-diol + NAD+ (R06783, EC 1.14.12.19). Catalysed by 3-phenylpropionate/trans-cinnamate dioxygenase ferredoxin reductase component: BM43_4148, BM43_4785, BM43_6131; 3-phenylpropionate/trans-cinnamate dioxygenase ferredoxin component: BM43_4773.
(GlcNAc)4 (Man)3 (Asn)1 <=> (GlcNAc)5 (Man)3 (Asn)1. UDP-N-acetyl-D-glucosamine + G00015 <=> UDP + G00019 (R05986, EC 2.4.1.144). Catalysed by beta-1,4-mannosyl-glycoprotein beta-1,4-N-acetylglucosaminyltransferase: BM43_1837.
3,4-Dihydroxy-L-phenylalanine <=> 4,5-seco-Dopa. 3,4-Dihydroxy-L-phenylalanine + Oxygen <=> 4,5-seco-Dopa (R08836, EC 1.13.11.-). Catalysed by 4,5-DOPA dioxygenase extradiol: BM43_1824.
Coproporphyrin III <=> Fe-coproporphyrin III. Fe-coproporphyrin III + 2 H+ <=> Coproporphyrin III + Fe2+ (R11329, EC 4.99.1.9). Catalysed by protoporphyrin/coproporphyrin ferrochelatase: hemH.
L-Galactose <=> L-Galactono-1,4-lactone. L-Galactose + NAD+ <=> L-Galactono-1,4-lactone + NADH + H+ (R07675, EC 1.1.1.122). Catalysed by D-threo-aldose 1-dehydrogenase: BM43_3348, pld1 (BM43_4447).
Oxaloacetate <=> L-Aspartate. L-Aspartate + 2-Oxoglutarate <=> Oxaloacetate + L-Glutamate (R00355, EC 2.6.1.1). Catalysed by aspartate aminotransferase: BM43_4073, BM43_4607.
Pyruvate <=> L-Alanine. L-Alanine + 2-Oxoglutarate <=> Pyruvate + L-Glutamate (R00258, EC 2.6.1.2). Catalysed by alanine-synthesizing transaminase: BM43_3643.
N-Acetyl-L-citrulline <=> L-Citrulline. N-Acetyl-L-citrulline + H2O <=> Acetate + L-Citrulline (R09107, EC 3.5.1.16). Catalysed by acetylornithine deacetylase: argE.
Anthraniloyl-CoA <=> 2-Methylquinolin-4-ol. Anthraniloyl-CoA + 2 Malonyl-CoA <=> 2-Methylquinolin-4-ol + 3 CO2 + 3 CoA (R12049, EC 2.3.1.-). Catalysed by acyl carrier protein: BM43_1574, acpP (BM43_2424).
Indoleglycerol phosphate <=> Indole. Indoleglycerol phosphate <=> Indole + D-Glyceraldehyde 3-phosphate (R02340, EC 4.2.1.20). Catalysed by tryptophan synthase alpha chain: trpA; tryptophan synthase beta chain: trpB.
Acetate <=> Acetyl-CoA. ATP + Acetate + CoA <=> AMP + Diphosphate + Acetyl-CoA (R00235, EC 6.2.1.1). Catalysed by acetyl-CoA synthetase: BM43_2745, acs (BM43_321), acs (BM43_439), BM43_4508.
L-Gulonate <=> L-Gulono-1,4-lactone. L-Gulono-1,4-lactone + H2O <=> L-Gulonate (R02933, EC 3.1.1.17). Catalysed by gluconolactonase: BM43_2735, BM43_6422.
5,10-Methylenetetrahydrofolate <=> 5-Methyltetrahydrofolate. 5-Methyltetrahydrofolate + NAD+ <=> 5,10-Methylenetetrahydrofolate + NADH + H+ (R07168, EC 1.5.1.54). Catalysed by methylenetetrahydrofolate reductase (NADH): metF (BM43_1610).
L-4-Hydroxyphenylglycine + L-Arginine + L-Serine <=> Nocardicin G. 5 ATP + 3 L-4-Hydroxyphenylglycine + L-Arginine + L-Serine + H2O <=> 5 AMP + 5 Diphosphate + Nocardicin G + L-4-Hydroxyphenylglycyl-L-arginine (R10880). Catalysed by MbtH protein: BM43_2814, BM43_2861, BM43_3468, BM43_5384, BM43_5698.
O-Phospho-L-serine <=> N-[(2S)-2-Amino-2-carboxyethyl]-L-glutamate. O-Phospho-L-serine + L-Glutamate <=> N-[(2S)-2-Amino-2-carboxyethyl]-L-glutamate + Orthophosphate (R11705, EC 2.5.1.140). Catalysed by N-(2-amino-2-carboxyethyl)-L-glutamate synthase: BM43_2792.
Phosphoenolpyruvate <=> 3-Phosphonopyruvate (R00661, EC 5.4.2.9). Catalysed by phosphoenolpyruvate phosphomutase: aepX (BM43_5003).
3-Phosphonopyruvate <=> Phosphonoacetaldehyde. 3-Phosphonopyruvate <=> Phosphonoacetaldehyde + CO2 (R04053, EC 4.1.1.82). Catalysed by phosphonopyruvate decarboxylase: aepY (BM43_5002).
Thiamin monophosphate <=> Thiamine. Thiamin monophosphate + H2O <=> Thiamine + Orthophosphate (R02135, EC 3.1.3.100). Catalysed by ribosome biogenesis GTPase / thiamine phosphate phosphatase: rsgA (BM43_2372).
2-trans,6-trans-Farnesal <=> Farnesoic acid. 2-trans,6-trans-Farnesal + NAD+ + H2O <=> Farnesoic acid + NADH + H+ (R08146, EC 1.2.1.3). Catalysed by aldehyde dehydrogenase (NAD+): BM43_2944, BM43_4017, BM43_4438, BM43_4646, BM43_614, BM43_6264.
L-Threonine <=> 2-Oxobutanoate. L-Threonine <=> 2-Oxobutanoate + Ammonia (R00996, EC 4.3.1.19). Catalysed by threonine dehydratase: psdht, ilvA, BM43_6207.
(Gal)1 (GlcNAc)2 (S)1 <=> (Gal)1 (GlcNAc)1 (S)1. G13074 + H2O <=> G01391 + N-Acetyl-D-glucosamine (R07809, EC 3.2.1.52). Catalysed by hexosaminidase: chb (BM43_2205), BM43_4240.
(Gal)1 (GlcNAc)2 (S)2 <=> (Gal)1 (GlcNAc)1 (S)1. G13073 + H2O <=> G01391 + N-Acetyl-D-glucosamine 6-sulfate (R07810, EC 3.2.1.52). Catalysed by hexosaminidase: chb, BM43_4240.
S-Adenosyl-L-homocysteine <=> S-Ribosyl-L-homocysteine. S-Adenosyl-L-homocysteine + H2O <=> S-Ribosyl-L-homocysteine + Adenine (R00194, EC 3.2.2.9). Catalysed by adenosylhomocysteine nucleosidase: mtnN.
7,8-Dihydroneopterin 3'-triphosphate <=> 6-Pyruvoyltetrahydropterin. 7,8-Dihydroneopterin 3'-triphosphate <=> 6-Pyruvoyltetrahydropterin + Triphosphate (R04286, EC 4.2.3.12). Catalysed by 6-pyruvoyltetrahydropterin/6-carboxytetrahydropterin synthase: queD, BM43_2611.
L-Serine <=> O-Acetyl-L-serine. L-Serine + Acetyl-CoA <=> O-Acetyl-L-serine + CoA (R00586, EC 2.3.1.30). Catalysed by serine O-acetyltransferase: cysE (BM43_109), BM43_6890.
Ammonia <=> L-Glutamine. ATP + L-Glutamate + Ammonia <=> ADP + Orthophosphate + L-Glutamine (R00253, EC 6.3.1.2). Catalysed by glutamine synthetase: glnA (BM43_280), BM43_292, BM43_4033.
(2R)-3-Sulfolactate <=> 3-Sulfopyruvate. (2R)-3-Sulfolactate + NAD+ <=> 3-Sulfopyruvate + NADH + H+ (R07136, EC 1.1.1.37). Catalysed by malate dehydrogenase: mdh.
3-Oxopropanoate <=> Acetyl-CoA. 3-Oxopropanoate + CoA + NAD+ <=> Acetyl-CoA + CO2 + NADH + H+ (R00705, EC 1.2.1.18, 1.2.1.27). Catalysed by malonate-semialdehyde dehydrogenase (acetylating) / methylmalonate-semialdehyde dehydrogenase: mmsA (BM43_2583), mmsA (BM43_2725), mmsA (BM43_4509).
3-Oxopropanoate <=> Acetyl-CoA. 3-Oxopropanoate + CoA + NADP+ <=> Acetyl-CoA + CO2 + NADPH + H+ (R00706, EC 1.2.1.18). Catalysed by malonate-semialdehyde dehydrogenase (acetylating) / methylmalonate-semialdehyde dehydrogenase: mmsA.
Reduced FMN <=> FMN. Reduced FMN + NAD+ <=> FMN + NADH + H+ (R05705, EC 1.5.1.36). Catalysed by flavin reductase (NADH): BM43_5956; flavin-dependent trigonelline monooxygenase, reductase component: BM43_5769.
D-Tagaturonate <=> D-Altronate. D-Altronate + NAD+ <=> D-Tagaturonate + NADH + H+ (R02555, EC 1.1.1.58). Catalysed by tagaturonate reductase: BM43_4449.
3-Aminopropanal <=> beta-Alanine. 3-Aminopropanal + NAD+ + H2O <=> beta-Alanine + NADH + H+ (R00904, EC 1.2.1.3). Catalysed by aldehyde dehydrogenase (NAD+): BM43_2944, BM43_4017, BM43_4438, BM43_4646, BM43_614, BM43_6264.
8-Amino-7-(carboxyamino)nonanoate <=> Dethiobiotin. 8-Amino-7-(carboxyamino)nonanoate + ATP <=> Dethiobiotin + ADP + Orthophosphate (R12934, EC 6.3.3.3). Catalysed by dethiobiotin synthetase: bioD.
CDP-4-dehydro-6-deoxy-D-glucose <=> CDP-4-dehydro-3,6-dideoxy-D-glucose. CDP-4-dehydro-3,6-dideoxy-D-glucose + NAD+ + H2O <=> CDP-4-dehydro-6-deoxy-D-glucose + NADH + H+ (R03391, EC 1.17.1.1). Catalysed by CDP-4-dehydro-6-deoxyglucose reductase, E3: BM43_3936, BM43_4090, BM43_5036, BM43_691, BM43_6964.
CDP-4-dehydro-6-deoxy-D-glucose <=> CDP-4-dehydro-3,6-dideoxy-D-glucose. CDP-4-dehydro-3,6-dideoxy-D-glucose + NADP+ + H2O <=> CDP-4-dehydro-6-deoxy-D-glucose + NADPH + H+ (R03392, EC 1.17.1.1). Catalysed by CDP-4-dehydro-6-deoxyglucose reductase, E3: BM43_3936, BM43_4090, BM43_5036, BM43_691, BM43_6964.
L-Histidine <=> Hercynine. L-Histidine + 3 S-Adenosyl-L-methionine + H+ <=> Hercynine + 3 S-Adenosyl-L-homocysteine (R01169, EC 2.1.1.44). Catalysed by L-histidine Nalpha-methyltransferase: egtD (BM43_5978).
GlcNAc-pyrophosphoryldecaprenol + dTDP-L-rhamnose <=> Rhamnosyl-N-acetyl-glucosaminyl-decaprenyl diphosphate. dTDP-L-rhamnose + GlcNAc-pyrophosphoryldecaprenol <=> dTDP + Rhamnosyl-N-acetyl-glucosaminyl-decaprenyl diphosphate (R12077, EC 2.4.1.289). Catalysed by N-acetylglucosaminyl-diphospho-decaprenol L-rhamnosyltransferase: BM43_6709.
1D-myo-Inositol 3-phosphate <=> myo-Inositol. 1D-myo-Inositol 3-phosphate + H2O <=> myo-Inositol + Orthophosphate (R01187, EC 3.1.3.25). Catalysed by myo-inositol-1(or 4)-monophosphatase: BM43_111, BM43_7110.
Glycerone <=> Glycerone phosphate. ATP + Glycerone <=> ADP + Glycerone phosphate (R01011, EC 2.7.1.29). Catalysed by triose/dihydroxyacetone kinase / FAD-AMP lyase (cyclizing): dhaL (BM43_2153).
N4-Acetylaminobutanal <=> 4-Acetamidobutanoate. N4-Acetylaminobutanal + NAD+ + H2O <=> 4-Acetamidobutanoate + NADH + H+ (R05050, EC 1.2.1.3). Catalysed by aldehyde dehydrogenase (NAD+): BM43_2944, BM43_4017, BM43_4438, BM43_4646, BM43_614, BM43_6264.
(S)-Malate <=> Pyruvate + CO2. (S)-Malate + NADP+ <=> Pyruvate + CO2 + NADPH + H+ (R00216, EC 1.1.1.40). Catalysed by malate dehydrogenase (oxaloacetate-decarboxylating)(NADP+): BM43_1647, BM43_1955, BM43_4709.
1-Acyl-sn-glycerol 3-phosphate <=> Phosphatidate. Phosphatidate + CoA <=> 1-Acyl-sn-glycerol 3-phosphate + Acyl-CoA (R02241, EC 2.3.1.51). Catalysed by 1-acyl-sn-glycerol-3-phosphate acyltransferase: BM43_2167, BM43_907.
dTDP-4-oxo-6-deoxy-D-glucose <=> dTDP-4-amino-4,6-dideoxy-D-glucose. dTDP-4-amino-4,6-dideoxy-D-glucose + 2-Oxoglutarate <=> dTDP-4-oxo-6-deoxy-D-glucose + L-Glutamate (R02773, EC 2.6.1.33). Catalysed by dTDP-4-amino-4,6-dideoxy-D-glucose transaminase: BM43_1576.
(S)-1-Pyrroline-5-carboxylate <=> L-Proline. L-Proline + NAD+ <=> (S)-1-Pyrroline-5-carboxylate + NADH + H+ (R01248, EC 1.5.1.2). Catalysed by pyrroline-5-carboxylate reductase: proC.
L-Aspartate 4-semialdehyde <=> L-Aspartate. L-Aspartate 4-semialdehyde + NAD+ + H2O <=> L-Aspartate + NADH + H+ (R09805, EC 1.2.1.-). Catalysed by aspartate-semialdehyde dehydrogenase: BM43_5760.
Prephenate <=> 3-(4-Hydroxyphenyl)pyruvate. Prephenate + NAD+ <=> 3-(4-Hydroxyphenyl)pyruvate + CO2 + NADH + H+ (R01728, EC 1.3.1.12). Catalysed by prephenate dehydrogenase: BM43_2338.
Prephenate <=> L-Arogenate. Oxaloacetate + L-Arogenate <=> L-Aspartate + Prephenate (R01731, EC 2.6.1.57). Catalysed by aromatic-amino-acid transaminase: BM43_341, tyrB, BM43_5069.
Pectate <=> Digalacturonate. Pectate + H2O <=> Digalacturonate + Pectate (R02360, EC 3.2.1.15). Catalysed by polygalacturonase: BM43_3439, BM43_4151.
Phthalate <=> cis-4,5-Dihydroxycyclohexa-1(6),2-diene-1,2-dicarboxylate. Phthalate + Oxygen + NADH + H+ <=> cis-4,5-Dihydroxycyclohexa-1(6),2-diene-1,2-dicarboxylate + NAD+ (R03630, EC 1.14.12.7). Catalysed by phthalate 4,5-dioxygenase: BM43_4032.
L-Ornithine <=> D-Ornithine (R00672, EC 5.1.1.10). Catalysed by amino-acid racemase: BM43_266.
L-Arogenate <=> L-Phenylalanine. L-Arogenate <=> L-Phenylalanine + H2O + CO2 (R00691, EC 4.2.1.51, 4.2.1.91). Catalysed by cyclohexadienyl dehydratase: BM43_1489; chorismate mutase / prephenate dehydratase: pheA.
N-Acylsphingosine <=> Glucosylceramide. UDP-glucose + N-Acylsphingosine <=> UDP + Glucosylceramide (R01497, EC 2.4.1.80). Catalysed by ceramide glucosyltransferase: BM43_2475, BM43_5467.
Nitrite <=> Ammonia. Ammonia + 3 NAD+ + 2 H2O <=> Nitrite + 3 NADH + 3 H+ (R00787, EC 1.7.1.15). Catalysed by nitrite reductase (NADH) large subunit: nirB (BM43_5367); nitrite reductase (NADH) small subunit: nirD (BM43_5366).
D-Glucose 1-phosphate <=> D-Glucose 6-phosphate (R08639, EC 5.4.2.2). Catalysed by phosphomannomutase / phosphoglucomutase: BM43_2191.
Hexadecanoic acid <=> Palmitoyl-CoA. ATP + Hexadecanoic acid + CoA <=> AMP + Palmitoyl-CoA + Diphosphate (R01280, EC 6.2.1.3). Catalysed by long-chain-fatty-acid---CoA ligase: BM43_1878, BM43_3120, BM43_763.
Ubiquinone + NADH + H+ => Ubiquinol + NAD+. Ubiquinone + NADH + H+ + 4 H+ <=> Ubiquinol + NAD+ + 4 H+ (R11945, EC 7.1.1.2). Catalysed by NADH-quinone oxidoreductase subunit A: BM43_386; NADH-quinone oxidoreductase subunit B: BM43_385; NADH-quinone oxidoreductase subunit C: nuoC (BM43_384); NADH-quinone oxidoreductase subunit D: nuoD (BM43_383); NADH-quinone oxidoreductase subunit E: nuoE (BM43_382); NADH-quinone oxidoreductase subunit F: nuoF (BM43_381); NADH-quinone oxidoreductase subunit G: nuoG (BM43_380); NADH-quinone oxidoreductase subunit H: BM43_379; NADH-quinone oxidoreductase subunit I: BM43_378; NADH-quinone oxidoreductase subunit J: BM43_377; NADH-quinone oxidoreductase subunit K: BM43_376; NADH-quinone oxidoreductase subunit L: BM43_375; NADH-quinone oxidoreductase subunit M: BM43_374, BM43_5919; NADH-quinone oxidoreductase subunit N: BM43_373.
D-Ribose 5-phosphate <=> 5-Phospho-alpha-D-ribose 1-diphosphate. ATP + D-Ribose 5-phosphate <=> AMP + 5-Phospho-alpha-D-ribose 1-diphosphate (R01049, EC 2.7.6.1). Catalysed by ribose-phosphate pyrophosphokinase: prs (BM43_1004).
Thiosulfate <=> Sulfate. Thiosulfate + 5 H2O + 8 Ferricytochrome c <=> 2 Sulfate + 8 Ferrocytochrome c + 10 H+ (R10151). Catalysed by sulfane dehydrogenase subunit SoxC: BM43_5312; S-disulfanyl-L-cysteine oxidoreductase SoxD: BM43_5313.
2-Oxoadipate <=> Glutaryl-CoA. 2-Oxoadipate + CoA + NAD+ <=> Glutaryl-CoA + CO2 + NADH + H+ (R01933, EC 1.2.1.-). Catalysed by dihydrolipoyl dehydrogenase: lpdA, lpdV; 2-oxoglutarate dehydrogenase E2 component (dihydrolipoamide succinyltransferase): sucB.
3-Dehydroshikimate <=> 3,4-Dihydroxybenzoate. 3-Dehydroshikimate <=> 3,4-Dihydroxybenzoate + H2O (R01627, EC 4.2.1.118). Catalysed by 3-dehydroshikimate dehydratase: BM43_4186.
Malonyl-[acyl-carrier protein] + Hexadecanoyl-[acp] <=> 3-Oxostearoyl-[acp]. Hexadecanoyl-[acp] + Malonyl-[acyl-carrier protein] <=> 3-Oxostearoyl-[acp] + Acyl-carrier protein + CO2 (R07762, EC 2.3.1.179). Catalysed by 3-oxoacyl-[acyl-carrier-protein] synthase II: fabF.
3-Oxostearoyl-[acp] <=> (3R)-3-Hydroxyoctadecanoyl-[acyl-carrier protein]. 3-Oxostearoyl-[acp] + NADPH + H+ <=> (3R)-3-Hydroxyoctadecanoyl-[acyl-carrier protein] + NADP+ (R07763, EC 1.1.1.100). Catalysed by 3-oxoacyl-[acyl-carrier protein] reductase: BM43_1164, fabG, BM43_2904, BM43_3784, BM43_3933, BM43_4019, BM43_429, BM43_5189, BM43_615, BM43_6336, BM43_7219.
(3R)-3-Hydroxyoctadecanoyl-[acyl-carrier protein] <=> (2E)-Octadecenoyl-[acp]. (3R)-3-Hydroxyoctadecanoyl-[acyl-carrier protein] <=> (2E)-Octadecenoyl-[acp] + H2O (R07764, EC 2.3.1.-, 4.2.1.-). Catalysed by 3-hydroxyacyl-[acyl-carrier-protein] dehydratase: fabZ.
Retinol <=> Retinal. Retinol + NAD+ <=> Retinal + NADH + H+ (R02124, EC 1.1.1.1). Catalysed by S-(hydroxymethyl)glutathione dehydrogenase / alcohol dehydrogenase: BM43_801.
CoA <=> Acyl-carrier protein. CoA + Apo-[acyl-carrier protein] <=> Adenosine 3',5'-bisphosphate + Acyl-carrier protein (R01625, EC 2.7.8.7, 2.7.8.-). Catalysed by holo-[acyl-carrier protein] synthase: acpS (BM43_2438); 4'-phosphopantetheinyl transferase: BM43_303, BM43_4516, BM43_7076.
Acetoacetyl-CoA <=> Acetoacetate. Succinyl-CoA + Acetoacetate <=> Succinate + Acetoacetyl-CoA (R00410, EC 2.8.3.5). Catalysed by 3-oxoacid CoA-transferase subunit A: BM43_3003; 3-oxoacid CoA-transferase subunit B: BM43_3004.
Acetoacetyl-CoA <=> (S)-3-Hydroxybutanoyl-CoA. (S)-3-Hydroxybutanoyl-CoA + NADP+ <=> Acetoacetyl-CoA + NADPH + H+ (R01976, EC 1.1.1.157). Catalysed by 3-hydroxybutyryl-CoA dehydrogenase: BM43_3999.
(R)-3-Hydroxybutanoyl-CoA <=> Poly-beta-hydroxybutyrate. n (R)-3-Hydroxybutanoyl-CoA <=> Poly-beta-hydroxybutyrate + n CoA (R04254, EC 2.3.1.304). Catalysed by poly[(R)-3-hydroxyalkanoate] polymerase subunit PhaC: phbC (BM43_3586).
